A KEGG organism pathway
Organism: Ralstonia solanacearum UY031 (Prokaryotes > Bacteria > Betaproteobacteria > Ralstonia)
Derived from the reference map by orthology, which does not show that the pathway is active here.
Only part of this genome's gene assignments is listed here.

Reactions
  UDP-N-acetyl-3-(1-carboxyvinyl)-D-glucosamine => UDP-N-acetylmuramate. UDP-N-acetylmuramate + NAD+ <=> UDP-N-acetyl-3-(1-carboxyvinyl)-D-glucosamine + NADH + H+ (R03191, EC 1.3.1.98). Catalysed by UDP-N-acetylmuramate dehydrogenase: RSUY_26180.
  UDP-N-acetylmuramoyl-L-alanyl-gamma-D-glutamyl-L-lysine + D-Alanyl-D-alanine => UDPMurNAc(oyl-L-Ala-D-gamma-Glu-L-Lys-D-Ala-D-Ala). ATP + UDP-N-acetylmuramoyl-L-alanyl-gamma-D-glutamyl-L-lysine + D-Alanyl-D-alanine <=> ADP + Orthophosphate + UDPMurNAc(oyl-L-Ala-D-gamma-Glu-L-Lys-D-Ala-D-Ala) (R04573, EC 6.3.2.10). Catalysed by UDP-N-acetylmuramoyl-tripeptide--D-alanyl-D-alanine ligase: murF (RSUY_06280).
  UDPMurNAc(oyl-L-Ala-D-gamma-Glu-L-Lys-D-Ala-D-Ala) + di-trans,poly-cis-Undecaprenyl phosphate => MurAc(oyl-L-Ala-D-gamma-Glu-L-Lys-D-Ala-D-Ala)-diphospho-undecaprenol. UDPMurNAc(oyl-L-Ala-D-gamma-Glu-L-Lys-D-Ala-D-Ala) + di-trans,poly-cis-Undecaprenyl phosphate <=> UMP + MurAc(oyl-L-Ala-D-gamma-Glu-L-Lys-D-Ala-D-Ala)-diphospho-undecaprenol (R05629, EC 2.7.8.13). Catalysed by phospho-N-acetylmuramoyl-pentapeptide-transferase: mraY (RSUY_06290).
  UDP-N-acetylmuramoyl-L-alanyl-D-glutamate => UDP-N-acetylmuramoyl-L-alanyl-gamma-D-glutamyl-meso-2,6-diaminopimelate. ATP + UDP-N-acetylmuramoyl-L-alanyl-D-glutamate + meso-2,6-Diaminoheptanedioate <=> ADP + Orthophosphate + UDP-N-acetylmuramoyl-L-alanyl-gamma-D-glutamyl-meso-2,6-diaminopimelate (R02788, EC 6.3.2.13). Catalysed by UDP-N-acetylmuramoyl-L-alanyl-D-glutamate--2,6-diaminopimelate ligase: murE (RSUY_06270).
  UDP-N-acetylmuramoyl-L-alanyl-gamma-D-glutamyl-meso-2,6-diaminopimelate + D-Alanyl-D-alanine => UDP-N-acetylmuramoyl-L-alanyl-D-glutamyl-6-carboxy-L-lysyl-D-alanyl-D-alanine. ATP + UDP-N-acetylmuramoyl-L-alanyl-gamma-D-glutamyl-meso-2,6-diaminopimelate + D-Alanyl-D-alanine <=> ADP + Orthophosphate + UDP-N-acetylmuramoyl-L-alanyl-D-glutamyl-6-carboxy-L-lysyl-D-alanyl-D-alanine (R04617, EC 6.3.2.10). Catalysed by UDP-N-acetylmuramoyl-tripeptide--D-alanyl-D-alanine ligase: murF.
  UDP-N-acetylmuramoyl-L-alanyl-D-glutamyl-6-carboxy-L-lysyl-D-alanyl-D-alanine + di-trans,poly-cis-Undecaprenyl phosphate => Undecaprenyl-diphospho-N-acetylmuramoyl-L-alanyl-D-glutamyl-meso-2,6-diaminopimeloyl-D-alanyl-D-alanine. UDP-N-acetylmuramoyl-L-alanyl-D-glutamyl-6-carboxy-L-lysyl-D-alanyl-D-alanine + di-trans,poly-cis-Undecaprenyl phosphate <=> UMP + Undecaprenyl-diphospho-N-acetylmuramoyl-L-alanyl-D-glutamyl-meso-2,6-diaminopimeloyl-D-alanyl-D-alanine (R05630, EC 2.7.8.13). Catalysed by phospho-N-acetylmuramoyl-pentapeptide-transferase: mraY.
  UDP-N-acetyl-3-(1-carboxyvinyl)-D-glucosamine => UDP-N-acetylmuramate. UDP-N-acetylmuramate + NADP+ <=> UDP-N-acetyl-3-(1-carboxyvinyl)-D-glucosamine + NADPH + H+ (R03192, EC 1.3.1.98). Catalysed by UDP-N-acetylmuramate dehydrogenase: RSUY_26180.
  D-Alanine <=> D-Alanyl-D-alanine. ATP + 2 D-Alanine <=> ADP + Orthophosphate + D-Alanyl-D-alanine (R01150, EC 6.3.2.4). Catalysed by D-alanine-D-alanine ligase: RSUY_06350.
  trans,trans-Farnesyl diphosphate => di-trans,poly-cis-Undecaprenyl diphosphate. trans,trans-Farnesyl diphosphate + 8 Isopentenyl diphosphate <=> di-trans,poly-cis-Undecaprenyl diphosphate + 8 Diphosphate (R06447, EC 2.5.1.31). Catalysed by undecaprenyl diphosphate synthase: ispU (RSUY_18460).
  di-trans,poly-cis-Undecaprenyl diphosphate => di-trans,poly-cis-Undecaprenyl phosphate. di-trans,poly-cis-Undecaprenyl diphosphate + H2O <=> di-trans,poly-cis-Undecaprenyl phosphate + Orthophosphate (R05627, EC 3.6.1.27). Catalysed by undecaprenyl-diphosphatase: uppP_1 (RSUY_09180), uppP_2 (RSUY_47370); undecaprenyl-diphosphatase: ybjG (RSUY_03150).

Other genes on the map
  penA (RSUY_06260): cell division protein FtsI (penicillin-binding protein 3) [K03587; EC 3.4.16.4]
  RSUY_06310: Lipid II flippase FtsW [K03588; EC 2.4.99.28]
  mtgA (RSUY_07000): peptidoglycan glycosyltransferase [K03814; EC 2.4.99.28]
  mrcA (RSUY_04950): penicillin-binding protein 1A [K05366; EC 2.4.99.28, 3.4.16.4]
  mrdA (RSUY_31820): penicillin-binding protein 2 [K05515; EC 3.4.16.4]
  mrdB (RSUY_31810): peptidoglycan glycosyltransferase [K05837; EC 2.4.99.28]
  dacC (RSUY_29480): serine-type D-Ala-D-Ala carboxypeptidase (penicillin-binding protein 5/6) [K07258; EC 3.4.16.4]
  dacB (RSUY_26740): serine-type D-Ala-D-Ala carboxypeptidase/endopeptidase (penicillin-binding protein 4) [K07259; EC 3.4.16.4, 3.4.21.-]

The pathway described above: Peptidoglycan biosynthesis - Ralstonia solanacearum UY031
KEGG pathway rsy00550
Class: Metabolism > Glycan biosynthesis and metabolism

Peptidoglycan is a macromolecule made of long aminosugar strands cross-linked by short peptides. It forms the cell wall in bacteria surrounding the cytoplasmic membrane. The glycan strands are typically comprised of repeating N-acetylglucosamine (GlcNAc) and N-acetylmuramic acid (MurNAc) disaccharides. Each MurNAc is linked to a peptide of three to five amino acid residues. Disaccharide subunits are first assembled on the cytoplasmic side of the bacterial membrane on a polyisoprenoid anchor (lipid I and II). Polymerization of disaccharide subunits by transglycosylases and cross-linking of glycan strands by transpeptidases occur on the other side of the membrane. Bacterial cell wall biosynthesis inhibitors form a major class of antibiotics.
